One subsystem of E_coli_CFT073 (behzadk/ParaGEM), a genome-scale metabolic model of an organism or community that the file does not name: 224 reactions and 29 genes (part 1 of 2).
The model file names no subsystems; reactions are grouped by the subsystem or pathway that their identifiers have in BiGG, VMH, KEGG or MetaCyc, so a group may be only a fragment of its pathway.

- Dodecanoyl-ACP (n-C12:0ACP) + H+ + Phosphate → Acyl carrier protein + Dodecanoly-phosphate (n-C12:0) in the cytosol. Acyl-(acyl carrier protein):phosphate acyltransferase (C12:0), encoded by AAN79830_1 and AAN79834_1.
- Dodecanoly-phosphate (n-C12:0) + Glycerol 3-phosphate → 1-dodecanoyl-sn-glycerol 3-phosphate + H+ + Phosphate in the cytosol. Acyl-phosphate:glycerol-3-phosphate acyltransferase (C12:0), encoded by AAN82254_1.
- 1-dodecanoyl-sn-glycerol 3-phosphate + Dodecanoyl-ACP (n-C12:0ACP) → Acyl carrier protein + 1,2-didodecanoyl-sn-glycerol 3-phosphate in the cytosol. 1-tetradecanoyl-sn-glycerol 3-phosphate O-acyltransferase (n-C12:0) (EC 2.3.1.51), encoded by AAN82202_1.
- CTP + H+ + 1,2-didodecanoyl-sn-glycerol 3-phosphate → CDP-1,2-didodecanoylglycerol + Diphosphate in the cytosol. CDP-diacylglycerol synthetase (n-C12:0) (EC 2.7.7.41), encoded by AAN78704_1 or AAN80298_1.
- CDP-1,2-didodecanoylglycerol + H2O → CMP + 2 H+ + 1,2-didodecanoyl-sn-glycerol 3-phosphate in the cytosol. CDP-Diacylglycerol pyrophostatase (n-C12:0) (EC 3.6.1.26), encoded by AAN83298_1.
- H2O + 1,2-didodecanoyl-sn-glycerol 3-phosphate → 1,2-Diacyl-sn-glycerol (didodecanoyl, n-C12:0) + Phosphate in the cytosol. Phosphatidate phosphatase (n-C12:0), encoded by AAN80213_1.
- 1,2-Diacyl-sn-glycerol (didodecanoyl, n-C12:0) + ATP → ADP + H+ + 1,2-didodecanoyl-sn-glycerol 3-phosphate in the cytosol. Diacylglycerol kinase (n-C12:0), encoded by AAN83439_1.
- CDP-1,2-didodecanoylglycerol + Glycerol 3-phosphate → CMP + H+ + Phosphatidylglycerophosphate (didodecanoyl, n-C12:0) in the cytosol. Phosphatidylglycerol synthase (n-C12:0) (EC 2.7.8.5), encoded by AAN80784_1.
- H2O + Phosphatidylglycerophosphate (didodecanoyl, n-C12:0) → Phosphatidylglycerol (didodecanoyl, n-C12:0) + Phosphate in the cytosol. Phosphatidylglycerol phosphate phosphatase (n-C14:0) (EC 3.1.3.27), encoded by AAN79007_1 or AAN80213_1.
- CDP-1,2-didodecanoylglycerol + L-Serine → CMP + H+ + Phosphatidylserine (didodecanoyl, n-C12:0) in the cytosol. Phosphatidylserine syntase (n-C12:0) (EC 2.7.8.8), encoded by AAN81559_1.
- H+ + Phosphatidylserine (didodecanoyl, n-C12:0) → CO2 + Phosphatidylethanolamine (didodecanoyl, n-C12:0) in the cytosol. Phosphatidylserine decarboxylase (n-C12:0) (EC 4.1.1.65), encoded by AAN83668_1 or AAN83669_1.
- Dodecanoly-phosphate (n-C12:0) + H2O → Dodecanoate (n-C12:0) + 2 H+ + Phosphate in the cytosol. Acylphosphatase (C12:0), encoded by AAN79574_1.
- 2-Acyl-sn-glycero-3-phosphoethanolamine (n-C12:0) + ATP + Dodecanoate (n-C12:0) → AMP + Phosphatidylethanolamine (didodecanoyl, n-C12:0) + Diphosphate in the cytosol. 2-acyl-glycerophospho-ethanolamine acyltransferase (n-C12:0), encoded by AAN81876_1.
- 2-Acyl-sn-glycero-3-phosphoglycerol (n-C12:0) + ATP + Dodecanoate (n-C12:0) → AMP + Phosphatidylglycerol (didodecanoyl, n-C12:0) + Diphosphate in the cytosol. 2-acyl-glycerophospho-glycerol acyltransferase (n-C12:0), encoded by AAN81876_1.
- H+ + Myristoyl-ACP (n-C14:0ACP) + Phosphate → Acyl carrier protein + Tetradecanoyl-phosphate (n-C14:0) in the cytosol. Acyl-(acyl carrier protein):phosphate acyltransferase (C14:0), encoded by AAN79830_1 and AAN79834_1.
- Glycerol 3-phosphate + Tetradecanoyl-phosphate (n-C14:0) → 1-tetradecanoyl-sn-glycerol 3-phosphate + H+ + Phosphate in the cytosol. Acyl-phosphate:glycerol-3-phosphate acyltransferase (C14:0), encoded by AAN82254_1.
- 1-tetradecanoyl-sn-glycerol 3-phosphate + Myristoyl-ACP (n-C14:0ACP) → Acyl carrier protein + 1,2-ditetradecanoyl-sn-glycerol 3-phosphate in the cytosol. 1-tetradecanoyl-sn-glycerol 3-phosphate O-acyltransferase (n-C14:0) (EC 2.3.1.51), encoded by AAN82202_1.
- CTP + H+ + 1,2-ditetradecanoyl-sn-glycerol 3-phosphate → CDP-1,2-ditetradecanoylglycerol + Diphosphate in the cytosol. CDP-diacylglycerol synthetase (n-C14:0) (EC 2.7.7.41), encoded by AAN78704_1 or AAN80298_1.
- CDP-1,2-ditetradecanoylglycerol + H2O → CMP + 2 H+ + 1,2-ditetradecanoyl-sn-glycerol 3-phosphate in the cytosol. CDP-Diacylglycerol pyrophostatase (n-C14:0) (EC 3.6.1.26), encoded by AAN83298_1.
- H2O + 1,2-ditetradecanoyl-sn-glycerol 3-phosphate → 1,2-Diacyl-sn-glycerol (ditetradecanoyl, n-C14:0) + Phosphate in the cytosol. Phosphatidate phosphatase (n-C14:0), encoded by AAN80213_1.
- 1,2-Diacyl-sn-glycerol (ditetradecanoyl, n-C14:0) + ATP → ADP + H+ + 1,2-ditetradecanoyl-sn-glycerol 3-phosphate in the cytosol. Diacylglycerol kinase (n-C14:0), encoded by AAN83439_1.
- CDP-1,2-ditetradecanoylglycerol + Glycerol 3-phosphate → CMP + H+ + Phosphatidylglycerophosphate (ditetradecanoyl, n-C14:0) in the cytosol. Phosphatidylglycerol synthase (n-C14:0), encoded by AAN80784_1.
- H2O + Phosphatidylglycerophosphate (ditetradecanoyl, n-C14:0) → Phosphatidylglycerol (ditetradecanoyl, n-C14:0) + Phosphate in the cytosol. Phosphatidylglycerol phosphate phosphatase (n-C14:0), encoded by AAN79007_1 or AAN80213_1.
- CDP-1,2-ditetradecanoylglycerol + L-Serine → CMP + H+ + Phosphatidylserine (ditetradecanoyl, n-C14:0) in the cytosol. Phosphatidylserine syntase (n-C14:0), encoded by AAN81559_1.
- H+ + Phosphatidylserine (ditetradecanoyl, n-C14:0) → CO2 + Phosphatidylethanolamine (ditetradecanoyl, n-C14:0) in the cytosol. Phosphatidylserine decarboxylase (n-C14:0), encoded by AAN83668_1 or AAN83669_1.
- H2O + Tetradecanoyl-phosphate (n-C14:0) → 2 H+ + Phosphate + Tetradecanoate (n-C14:0) in the cytosol. Acylphosphatase (C14:0), encoded by AAN79574_1.
- 2-Acyl-sn-glycero-3-phosphoethanolamine (n-C14:0) + ATP + Tetradecanoate (n-C14:0) → AMP + Phosphatidylethanolamine (ditetradecanoyl, n-C14:0) + Diphosphate in the cytosol. 2-acyl-glycerophospho-ethanolamine acyltransferase (n-C14:0), encoded by AAN81876_1.
- 2-Acyl-sn-glycero-3-phosphoglycerol (n-C14:0) + ATP + Tetradecanoate (n-C14:0) → AMP + Phosphatidylglycerol (ditetradecanoyl, n-C14:0) + Diphosphate in the cytosol. 2-acyl-glycerophospho-glycerol acyltransferase (n-C14:0), encoded by AAN81876_1.
- H+ + Phosphate + Cis-tetradec-7-enoyl-[acyl-carrier protein] (n-C14:1) → Acyl carrier protein + Tetradecanoyl-phosphate (n-C14:1) in the cytosol. Acyl-(acyl carrier protein):phosphate acyltransferase (C14:1), encoded by AAN79830_1 and AAN79834_1.
- Glycerol 3-phosphate + Tetradecanoyl-phosphate (n-C14:1) → 1-tetradec-7-enoyl-sn-glycerol 3-phosphate + H+ + Phosphate in the cytosol. Acyl-phosphate:glycerol-3-phosphate acyltransferase (C14:1), encoded by AAN82254_1.
- 1-tetradec-7-enoyl-sn-glycerol 3-phosphate + Cis-tetradec-7-enoyl-[acyl-carrier protein] (n-C14:1) → Acyl carrier protein + 1,2-ditetradec-7-enoyl-sn-glycerol 3-phosphate in the cytosol. 1-tetradec-7-enoyl-sn-glycerol 3-phosphate O-acyltransferase (n-C14:1) (EC 2.3.1.51), encoded by AAN82202_1.
- CTP + H+ + 1,2-ditetradec-7-enoyl-sn-glycerol 3-phosphate → CDP-1,2-ditetradec-7-enoylglycerol + Diphosphate in the cytosol. CDP-diacylglycerol synthetase (n-C14:1) (EC 2.7.7.41), encoded by AAN78704_1 or AAN80298_1.
- CDP-1,2-ditetradec-7-enoylglycerol + H2O → CMP + 2 H+ + 1,2-ditetradec-7-enoyl-sn-glycerol 3-phosphate in the cytosol. CDP-Diacylglycerol pyrophostatase (n-C14:1) (EC 3.6.1.26), encoded by AAN83298_1.
- H2O + 1,2-ditetradec-7-enoyl-sn-glycerol 3-phosphate → 1,2-Diacyl-sn-glycerol (ditetradec-7-enoyl, n-C14:1) + Phosphate in the cytosol. Phosphatidate phosphatase (n-C14:1), encoded by AAN80213_1.
- 1,2-Diacyl-sn-glycerol (ditetradec-7-enoyl, n-C14:1) + ATP → ADP + H+ + 1,2-ditetradec-7-enoyl-sn-glycerol 3-phosphate in the cytosol. Diacylglycerol kinase (n-C14:1), encoded by AAN83439_1.
- CDP-1,2-ditetradec-7-enoylglycerol + Glycerol 3-phosphate → CMP + H+ + Phosphatidylglycerophosphate (ditetradec-7-enoyl, n-C14:1) in the cytosol. Phosphatidylglycerol synthase (n-C14:1), encoded by AAN80784_1.
- H2O + Phosphatidylglycerophosphate (ditetradec-7-enoyl, n-C14:1) → Phosphatidylglycerol (ditetradec-7-enoyl, n-C14:1) + Phosphate in the cytosol. Phosphatidylglycerol phosphate phosphatase (n-C14:1), encoded by AAN79007_1 or AAN80213_1.
- CDP-1,2-ditetradec-7-enoylglycerol + L-Serine → CMP + H+ + Phosphatidylserine (ditetradec-7-enoyl, n-C14:1) in the cytosol. Phosphatidylserine syntase (n-C14:1), encoded by AAN81559_1.
- H+ + Phosphatidylserine (ditetradec-7-enoyl, n-C14:1) → CO2 + Phosphatidylethanolamine (ditetradec-7-enoyl, n-C14:1) in the cytosol. Phosphatidylserine decarboxylase (n-C14:1), encoded by AAN83668_1 or AAN83669_1.
- H2O + Tetradecanoyl-phosphate (n-C14:1) → 2 H+ + Phosphate + Tetradecenoate (n-C14:1) in the cytosol. Acylphosphatase (C14:1), encoded by AAN79574_1.
- 2-Acyl-sn-glycero-3-phosphoethanolamine (n-C14:1) + ATP + Tetradecenoate (n-C14:1) → AMP + Phosphatidylethanolamine (ditetradec-7-enoyl, n-C14:1) + Diphosphate in the cytosol. 2-acyl-glycerophospho-ethanolamine acyltransferase (n-C14:1), encoded by AAN81876_1.
- 2-Acyl-sn-glycero-3-phosphoglycerol (n-C14:1) + ATP + Tetradecenoate (n-C14:1) → AMP + Phosphatidylglycerol (ditetradec-7-enoyl, n-C14:1) + Diphosphate in the cytosol. 2-acyl-glycerophospho-glycerol acyltransferase (n-C14:1), encoded by AAN81876_1.
- H+ + Palmitoyl-ACP (n-C16:0ACP) + Phosphate → Acyl carrier protein + Hexadecanoyl-phosphate (n-C16:0) in the cytosol. Acyl-(acyl carrier protein):phosphate acyltransferase (C16:0), encoded by AAN79830_1 and AAN79834_1.
- Glycerol 3-phosphate + Hexadecanoyl-phosphate (n-C16:0) → 1-hexadecanoyl-sn-glycerol 3-phosphate + H+ + Phosphate in the cytosol. Acyl-phosphate:glycerol-3-phosphate acyltransferase (C16:0), encoded by AAN82254_1.
- 1-hexadecanoyl-sn-glycerol 3-phosphate + Palmitoyl-ACP (n-C16:0ACP) → Acyl carrier protein + 1,2-dihexadecanoyl-sn-glycerol 3-phosphate in the cytosol. 1-hexadecanoyl-sn-glycerol 3-phosphate O-acyltransferase (n-C16:0) (EC 2.3.1.51), encoded by AAN79663_1 or AAN82202_1.
- CTP + H+ + 1,2-dihexadecanoyl-sn-glycerol 3-phosphate → CDP-1,2-dihexadecanoylglycerol + Diphosphate in the cytosol. CDP-diacylglycerol synthetase (n-C16:0) (EC 2.7.7.41), encoded by AAN78704_1 or AAN80298_1.
- CDP-1,2-dihexadecanoylglycerol + H2O → CMP + 2 H+ + 1,2-dihexadecanoyl-sn-glycerol 3-phosphate in the cytosol. CDP-Diacylglycerol pyrophostatase (n-C16:0) (EC 3.6.1.26), encoded by AAN83298_1.
- H2O + 1,2-dihexadecanoyl-sn-glycerol 3-phosphate → 1,2-Diacyl-sn-glycerol (dihexadecanoyl, n-C16:0) + Phosphate in the cytosol. Phosphatidate phosphatase (n-C16:0) (EC 3.1.3.4), encoded by AAN80213_1.
- 1,2-Diacyl-sn-glycerol (dihexadecanoyl, n-C16:0) + ATP → ADP + H+ + 1,2-dihexadecanoyl-sn-glycerol 3-phosphate in the cytosol. Diacylglycerol kinase (n-C16:0) (EC 2.7.1.107), encoded by AAN83439_1.
- CDP-1,2-dihexadecanoylglycerol + Glycerol 3-phosphate → CMP + H+ + Phosphatidylglycerophosphate (dihexadecanoyl, n-C16:0) in the cytosol. Phosphatidylglycerol synthase (n-C16:0) (EC 2.7.8.5), encoded by AAN80784_1.
- H2O + Phosphatidylglycerophosphate (dihexadecanoyl, n-C16:0) → Phosphatidylglycerol (dihexadecanoyl, n-C16:0) + Phosphate in the cytosol. Phosphatidylglycerol phosphate phosphatase (n-C16:0) (EC 3.1.3.27), encoded by AAN79007_1 or AAN80213_1.
- CDP-1,2-dihexadecanoylglycerol + L-Serine → CMP + H+ + Phosphatidylserine (dihexadecanoyl, n-C16:0) in the cytosol. Phosphatidylserine syntase (n-C16:0) (EC 2.7.8.8), encoded by AAN81559_1.
- H+ + Phosphatidylserine (dihexadecanoyl, n-C16:0) → CO2 + Phosphatidylethanolamine (dihexadecanoyl, n-C16:0) in the cytosol. Phosphatidylserine decarboxylase (n-C16:0) (EC 4.1.1.65), encoded by AAN83668_1 or AAN83669_1.
- H2O + Hexadecanoyl-phosphate (n-C16:0) → 2 H+ + Hexadecanoate (n-C16:0) + Phosphate in the cytosol. Acylphosphatase (C16:0), encoded by AAN79574_1.
- 2-Acyl-sn-glycero-3-phosphoethanolamine (n-C16:0) + ATP + Hexadecanoate (n-C16:0) → AMP + Phosphatidylethanolamine (dihexadecanoyl, n-C16:0) + Diphosphate in the cytosol. 2-acyl-glycerophospho-ethanolamine acyltransferase (n-C16:0) (EC 2.3.1.40), encoded by AAN81876_1.
- 2-Acyl-sn-glycero-3-phosphoglycerol (n-C16:0) + ATP + Hexadecanoate (n-C16:0) → AMP + Phosphatidylglycerol (dihexadecanoyl, n-C16:0) + Diphosphate in the cytosol. 2-acyl-glycerophospho-glycerol acyltransferase (n-C16:0), encoded by AAN81876_1.
- H+ + Cis-hexadec-9-enoyl-[acyl-carrier protein] (n-C16:1) + Phosphate → Acyl carrier protein + Hexadecanoyl-phosphate (n-C16:1) in the cytosol. Acyl-(acyl carrier protein):phosphate acyltransferase (C16:1), encoded by AAN79830_1 and AAN79834_1.
- Glycerol 3-phosphate + Hexadecanoyl-phosphate (n-C16:1) → 1-hexadec-9-enoyl-sn-glycerol 3-phosphate + H+ + Phosphate in the cytosol. Acyl-phosphate:glycerol-3-phosphate acyltransferase (C16:1), encoded by AAN82254_1.
- 1-hexadec-9-enoyl-sn-glycerol 3-phosphate + Cis-hexadec-9-enoyl-[acyl-carrier protein] (n-C16:1) → Acyl carrier protein + 1,2-dihexadec-9-enoyl-sn-glycerol 3-phosphate in the cytosol. 1-hexadec-7-enoyl-sn-glycerol 3-phosphate O-acyltransferase (n-C16:1) (EC 2.3.1.51), encoded by AAN82202_1.
- CTP + H+ + 1,2-dihexadec-9-enoyl-sn-glycerol 3-phosphate → CDP-1,2-dihexadec-9-enoylglycerol + Diphosphate in the cytosol. CDP-diacylglycerol synthetase (n-C16:1) (EC 2.7.7.41), encoded by AAN78704_1 or AAN80298_1.
- CDP-1,2-dihexadec-9-enoylglycerol + H2O → CMP + 2 H+ + 1,2-dihexadec-9-enoyl-sn-glycerol 3-phosphate in the cytosol. CDP-Diacylglycerol pyrophostatase (n-C16:1) (EC 3.6.1.26), encoded by AAN83298_1.
- H2O + 1,2-dihexadec-9-enoyl-sn-glycerol 3-phosphate → 1,2-Diacyl-sn-glycerol (dihexadec-9-enoyl, n-C16:1) + Phosphate in the cytosol. Phosphatidate phosphatase (n-C16:1), encoded by AAN80213_1.
- 1,2-Diacyl-sn-glycerol (dihexadec-9-enoyl, n-C16:1) + ATP → ADP + H+ + 1,2-dihexadec-9-enoyl-sn-glycerol 3-phosphate in the cytosol. Diacylglycerol kinase (n-C16:1), encoded by AAN83439_1.
- CDP-1,2-dihexadec-9-enoylglycerol + Glycerol 3-phosphate → CMP + H+ + Phosphatidylglycerophosphate (dihexadec-9-enoyl, n-C16:1) in the cytosol. Phosphatidylglycerol synthase (n-C16:1) (EC 2.7.8.5), encoded by AAN80784_1.
- H2O + Phosphatidylglycerophosphate (dihexadec-9-enoyl, n-C16:1) → Phosphatidylglycerol (dihexadec-9-enoyl, n-C16:1) + Phosphate in the cytosol. Phosphatidylglycerol phosphate phosphatase (n-C16:1) (EC 3.1.3.27), encoded by AAN79007_1 or AAN80213_1.
- CDP-1,2-dihexadec-9-enoylglycerol + L-Serine → CMP + H+ + Phosphatidylserine (dihexadec-9-enoyl, n-C16:1) in the cytosol. Phosphatidylserine syntase (n-C16:1) (EC 2.7.8.8), encoded by AAN81559_1.
- H+ + Phosphatidylserine (dihexadec-9-enoyl, n-C16:1) → CO2 + Phosphatidylethanolamine (dihexadec-9enoyl, n-C16:1) in the cytosol. Phosphatidylserine decarboxylase (n-C16:1) (EC 4.1.1.65), encoded by AAN83668_1 or AAN83669_1.
- H2O + Hexadecanoyl-phosphate (n-C16:1) → 2 H+ + Hexadecenoate (n-C16:1) + Phosphate in the cytosol. Acylphosphatase (C16:1), encoded by AAN79574_1.
- 2-Acyl-sn-glycero-3-phosphoethanolamine (n-C16:1) + ATP + Hexadecenoate (n-C16:1) → AMP + Phosphatidylethanolamine (dihexadec-9enoyl, n-C16:1) + Diphosphate in the cytosol. 2-acyl-glycerophospho-ethanolamine acyltransferase (n-C16:1), encoded by AAN81876_1.
- 2-Acyl-sn-glycero-3-phosphoglycerol (n-C16:1) + ATP + Hexadecenoate (n-C16:1) → AMP + Phosphatidylglycerol (dihexadec-9-enoyl, n-C16:1) + Diphosphate in the cytosol. 2-acyl-glycerophospho-glycerol acyltransferase (n-C16:1), encoded by AAN81876_1.
- H+ + Octadecanoyl-ACP (n-C18:0ACP) + Phosphate → Acyl carrier protein + Octadecanoyl-phosphate (n-C18:0) in the cytosol. Acyl-(acyl carrier protein):phosphate acyltransferase (C18:0), encoded by AAN79830_1 and AAN79834_1.
- Glycerol 3-phosphate + Octadecanoyl-phosphate (n-C18:0) → 1-octadecanoyl-sn-glycerol 3-phosphate + H+ + Phosphate in the cytosol. Acyl-phosphate:glycerol-3-phosphate acyltransferase (C18:0), encoded by AAN82254_1.
- 1-octadecanoyl-sn-glycerol 3-phosphate + Octadecanoyl-ACP (n-C18:0ACP) → Acyl carrier protein + 1,2-dioctadecanoyl-sn-glycerol 3-phosphate in the cytosol. 1-octadecanoyl-sn-glycerol 3-phosphate O-acyltransferase (n-C18:0) (EC 2.3.1.51), encoded by AAN82202_1.
- CTP + H+ + 1,2-dioctadecanoyl-sn-glycerol 3-phosphate → CDP-1,2-dioctadecanoylglycerol + Diphosphate in the cytosol. CDP-diacylglycerol synthetase (n-C18:0) (EC 2.7.7.41), encoded by AAN78704_1 or AAN80298_1.
- CDP-1,2-dioctadecanoylglycerol + H2O → CMP + 2 H+ + 1,2-dioctadecanoyl-sn-glycerol 3-phosphate in the cytosol. CDP-Diacylglycerol pyrophostatase (n-C18:0) (EC 3.6.1.26), encoded by AAN83298_1.
- H2O + 1,2-dioctadecanoyl-sn-glycerol 3-phosphate → 1,2-Diacyl-sn-glycerol (dioctadecanoyl, n-C18:0) + Phosphate in the cytosol. Phosphatidate phosphatase (n-C18:0), encoded by AAN80213_1.
- 1,2-Diacyl-sn-glycerol (dioctadecanoyl, n-C18:0) + ATP → ADP + H+ + 1,2-dioctadecanoyl-sn-glycerol 3-phosphate in the cytosol. Diacylglycerol kinase (n-C18:0), encoded by AAN83439_1.
- CDP-1,2-dioctadecanoylglycerol + Glycerol 3-phosphate → CMP + H+ + Phosphatidylglycerophosphate (dioctadecanoyl, n-C18:0) in the cytosol. Phosphatidylglycerol synthase (n-C18:0) (EC 2.7.8.5), encoded by AAN80784_1.
- H2O + Phosphatidylglycerophosphate (dioctadecanoyl, n-C18:0) → Phosphatidylglycerol (dioctadecanoyl, n-C18:0) + Phosphate in the cytosol. Phosphatidylglycerol phosphate phosphatase (n-C18:0) (EC 3.1.3.27), encoded by AAN79007_1 or AAN80213_1.
- CDP-1,2-dioctadecanoylglycerol + L-Serine → CMP + H+ + Phosphatidylserine (dioctadecanoyl, n-C18:0) in the cytosol. Phosphatidylserine syntase (n-C18:0) (EC 2.7.8.8), encoded by AAN81559_1.
- H+ + Phosphatidylserine (dioctadecanoyl, n-C18:0) → CO2 + Phosphatidylethanolamine (dioctadecanoyl, n-C18:0) in the cytosol. Phosphatidylserine decarboxylase (n-C18:0) (EC 4.1.1.65), encoded by AAN83668_1 or AAN83669_1.
- H2O + Octadecanoyl-phosphate (n-C18:0) → 2 H+ + Octadecanoate (n-C18:0) + Phosphate in the cytosol. Acylphosphatase (C18:0), encoded by AAN79574_1.
- 2-Acyl-sn-glycero-3-phosphoethanolamine (n-C18:0) + ATP + Octadecanoate (n-C18:0) → AMP + Phosphatidylethanolamine (dioctadecanoyl, n-C18:0) + Diphosphate in the cytosol. 2-acyl-glycerophospho-ethanolamine acyltransferase (n-C18:0) (EC 2.3.1.40), encoded by AAN81876_1.
- 2-Acyl-sn-glycero-3-phosphoglycerol (n-C18:0) + ATP + Octadecanoate (n-C18:0) → AMP + Phosphatidylglycerol (dioctadecanoyl, n-C18:0) + Diphosphate in the cytosol. 2-acyl-glycerophospho-glycerol acyltransferase (n-C18:0), encoded by AAN81876_1.
- H+ + Cis-octadec-11-enoyl-[acyl-carrier protein] (n-C18:1) + Phosphate → Acyl carrier protein + Octadecanoyl-phosphate (n-C18:1) in the cytosol. Acyl-(acyl carrier protein):phosphate acyltransferase (C18:1), encoded by AAN79830_1 and AAN79834_1.
- Glycerol 3-phosphate + Octadecanoyl-phosphate (n-C18:1) → 1-octadec-11-enoyl-sn-glycerol 3-phosphate + H+ + Phosphate in the cytosol. Acyl-phosphate:glycerol-3-phosphate acyltransferase (C18:1), encoded by AAN82254_1.
- 1-octadec-11-enoyl-sn-glycerol 3-phosphate + Cis-octadec-11-enoyl-[acyl-carrier protein] (n-C18:1) → Acyl carrier protein + 1,2-dioctadec-11-enoyl-sn-glycerol 3-phosphate in the cytosol. 1-octadec-7-enoyl-sn-glycerol 3-phosphate O-acyltransferase (n-C18:1) (EC 2.3.1.51), encoded by AAN82202_1.
- CTP + H+ + 1,2-dioctadec-11-enoyl-sn-glycerol 3-phosphate → CDP-1,2-dioctadec-11-enoylglycerol + Diphosphate in the cytosol. CDP-diacylglycerol synthetase (n-C18:1) (EC 2.7.7.41), encoded by AAN78704_1 or AAN80298_1.
- CDP-1,2-dioctadec-11-enoylglycerol + H2O → CMP + 2 H+ + 1,2-dioctadec-11-enoyl-sn-glycerol 3-phosphate in the cytosol. CDP-Diacylglycerol pyrophostatase (n-C18:1) (EC 3.6.1.26), encoded by AAN83298_1.
- H2O + 1,2-dioctadec-11-enoyl-sn-glycerol 3-phosphate → 1,2-Diacyl-sn-glycerol (dioctadec-11-enoyl, n-C18:1) + Phosphate in the cytosol. Phosphatidate phosphatase (n-C18:1), encoded by AAN80213_1.
- 1,2-Diacyl-sn-glycerol (dioctadec-11-enoyl, n-C18:1) + ATP → ADP + H+ + 1,2-dioctadec-11-enoyl-sn-glycerol 3-phosphate in the cytosol. Diacylglycerol kinase (n-C18:1), encoded by AAN83439_1.
- CDP-1,2-dioctadec-11-enoylglycerol + Glycerol 3-phosphate → CMP + H+ + Phosphatidylglycerophosphate (dioctadec-11-enoyl, n-C18:1) in the cytosol. Phosphatidylglycerol synthase (n-C18:1) (EC 2.7.8.5), encoded by AAN80784_1.
- H2O + Phosphatidylglycerophosphate (dioctadec-11-enoyl, n-C18:1) → Phosphatidylglycerol (dioctadec-11-enoyl, n-C18:1) + Phosphate in the cytosol. Phosphatidylglycerol phosphate phosphatase (n-C18:1) (EC 3.1.3.27), encoded by AAN79007_1 or AAN80213_1.
- CDP-1,2-dioctadec-11-enoylglycerol + L-Serine → CMP + H+ + Phosphatidylserine (dioctadec-11-enoyl, n-C18:1) in the cytosol. Phosphatidylserine syntase (n-C18:1) (EC 2.7.8.8), encoded by AAN81559_1.
- H+ + Phosphatidylserine (dioctadec-11-enoyl, n-C18:1) → CO2 + Phosphatidylethanolamine (dioctadec-11-enoyl, n-C18:1) in the cytosol. Phosphatidylserine decarboxylase (n-C18:1) (EC 4.1.1.65), encoded by AAN83668_1 or AAN83669_1.
- H2O + Octadecanoyl-phosphate (n-C18:1) → 2 H+ + Octadecenoate (n-C18:1) + Phosphate in the cytosol. Acylphosphatase (C18:1), encoded by AAN79574_1.
- 2-Acyl-sn-glycero-3-phosphoethanolamine (n-C18:1) + ATP + Octadecenoate (n-C18:1) → AMP + Phosphatidylethanolamine (dioctadec-11-enoyl, n-C18:1) + Diphosphate in the cytosol. 2-acyl-glycerophospho-ethanolamine acyltransferase (n-C18:1), encoded by AAN81876_1.
- 2-Acyl-sn-glycero-3-phosphoglycerol (n-C18:1) + ATP + Octadecenoate (n-C18:1) → AMP + Phosphatidylglycerol (dioctadec-11-enoyl, n-C18:1) + Diphosphate in the cytosol. 2-acyl-glycerophospho-glycerol acyltransferase (n-C18:1), encoded by AAN81876_1.
- Acetol + H+ + NADH → (R)-Propane-1,2-diol + NAD+ in the cytosol. Aldose reductase (acetol), encoded by AAN83332_1.
- Sn-Glycero-3-phosphocholine + H2O → Choline + Glycerol 3-phosphate + H+ in the cytosol. Glycerophosphodiester phosphodiesterase (Glycerophosphocholine) (EC 3.1.4.46), encoded by AAN81234_1 or AAN82674_1.
- Dodecanoyl-ACP (n-C12:0ACP) + Glycerol 3-phosphate → 1-dodecanoyl-sn-glycerol 3-phosphate + Acyl carrier protein in the cytosol. Glycerol-3-phosphate acyltransferase (C12:0) (EC 2.3.1.15), encoded by AAN83437_1 or (AAN79834_1 and AAN83437_1).
- Glycerol 3-phosphate + Myristoyl-ACP (n-C14:0ACP) → 1-tetradecanoyl-sn-glycerol 3-phosphate + Acyl carrier protein in the cytosol. Glycerol-3-phosphate acyltransferase (C14:0) (EC 2.3.1.15), encoded by AAN83437_1 or (AAN79834_1 and AAN83437_1).
- Glycerol 3-phosphate + Cis-tetradec-7-enoyl-[acyl-carrier protein] (n-C14:1) → 1-tetradec-7-enoyl-sn-glycerol 3-phosphate + Acyl carrier protein in the cytosol. Glycerol-3-phosphate acyltransferase (C14:1) (EC 2.3.1.15), encoded by AAN83437_1 or (AAN79834_1 and AAN83437_1).
- Glycerol 3-phosphate + Palmitoyl-ACP (n-C16:0ACP) → 1-hexadecanoyl-sn-glycerol 3-phosphate + Acyl carrier protein in the cytosol. Glycerol-3-phosphate acyltransferase (C16:0) (EC 2.3.1.15), encoded by AAN83437_1 or (AAN79834_1 and AAN83437_1).
- Glycerol 3-phosphate + Cis-hexadec-9-enoyl-[acyl-carrier protein] (n-C16:1) → 1-hexadec-9-enoyl-sn-glycerol 3-phosphate + Acyl carrier protein in the cytosol. Glycerol-3-phosphate acyltransferase (C16:1) (EC 2.3.1.15), encoded by AAN83437_1 or (AAN79834_1 and AAN83437_1).
- Glycerol 3-phosphate + Octadecanoyl-ACP (n-C18:0ACP) → 1-octadecanoyl-sn-glycerol 3-phosphate + Acyl carrier protein in the cytosol. Glycerol-3-phosphate acyltransferase (C18:0) (EC 2.3.1.15), encoded by AAN83437_1 or (AAN79834_1 and AAN83437_1).
- Glycerol 3-phosphate + Cis-octadec-11-enoyl-[acyl-carrier protein] (n-C18:1) → 1-octadec-11-enoyl-sn-glycerol 3-phosphate + Acyl carrier protein in the cytosol. Glycerol-3-phosphate acyltransferase (C18:1) (EC 2.3.1.15), encoded by AAN83437_1 or (AAN79834_1 and AAN83437_1).
- Glycerol 3-phosphate + NAD+ ⇌ Dihydroxyacetone phosphate + H+ + NADH in the cytosol. Glycerol-3-phosphate dehydrogenase (NAD) (EC 1.1.1.94), encoded by AAN81660_1.
- Sn-Glycero-3-phosphocholine + H2O → Choline + Glycerol 3-phosphate + H+ in the periplasm. Glycerophosphodiester phosphodiesterase (Glycerophosphocholine) (EC 3.1.4.46), encoded by AAN81234_1.
- Glycerophosphoserine + H2O → Glycerol 3-phosphate + H+ + L-Serine in the cytosol. Glycerophosphodiester phosphodiesterase (Glycerophosphoserine) (EC 3.1.4.46), encoded by AAN81234_1 or AAN82674_1.
- Glycerophosphoserine + H2O → Glycerol 3-phosphate + H+ + L-Serine in the periplasm. Glycerophosphodiester phosphodiesterase (Glycerophosphoserine) (EC 3.1.4.46), encoded by AAN81234_1.
- Sn-Glycero-3-phospho-1-inositol + H2O → Glycerol 3-phosphate + H+ + Myo-Inositol in the cytosol. Glycerophosphodiester phosphodiesterase (Glycerophosphoinositol) (EC 3.1.4.44), encoded by AAN81234_1 or AAN82674_1.
- Sn-Glycero-3-phospho-1-inositol + H2O → Glycerol 3-phosphate + H+ + Myo-Inositol in the periplasm. Glycerophosphodiester phosphodiesterase (Glycerophosphoinositol) (EC 3.1.4.44), encoded by AAN81234_1.
- 2-dodecanoyl-sn-glycerol 3-phosphate + H2O → Dodecanoate (n-C12:0) + Glycerol 3-phosphate + 2 H+ in the cytosol. Lysophospholipase L2 (2-acylglycerophosphotidate, n-C12:0) (EC 3.1.1.5), encoded by AAN83180_1.
- 2-tetradecanoyl-sn-glycerol 3-phosphate + H2O → Glycerol 3-phosphate + 2 H+ + Tetradecanoate (n-C14:0) in the cytosol. Lysophospholipase L2 (2-acylglycerophosphotidate, n-C14:0) (EC 3.1.1.5), encoded by AAN83180_1.
- 2-tetradec-7-enoyl-sn-glycerol 3-phosphate + H2O → Glycerol 3-phosphate + 2 H+ + Tetradecenoate (n-C14:1) in the cytosol. Lysophospholipase L2 (2-acylglycerophosphotidate, n-C14:1) (EC 3.1.1.5), encoded by AAN83180_1.

Subsystem: Glycerophospholipid metabolism